One subsystem of GCA_001729785.1 (dienerlab/2026_strain_course), a genome-scale metabolic model of an organism or community that the file does not name: 6 reactions and 3 genes.

reaction | equation | compartment | EC | gene rule | PMID
D-glucose-6-phosphate:NADP+ 1-oxidoreductase | NADP + D-glucose-6-phosphate <-> H+ + NADPH + 6-phospho-D-glucono-1-5-lactone | cytosol | 1.1.1.49 | CP017183_1_2595 | -
6-Phospho-D-glucono-1,5-lactone lactonohydrolase | H2O + 6-phospho-D-glucono-1-5-lactone -> H+ + 6-Phospho-D-gluconate | cytosol | 3.1.1.31 | CP017183_1_1273 | -
6-Phospho-D-gluconate:NADP+ 2-oxidoreductase (decarboxylating) | NADP + 6-Phospho-D-gluconate -> CO2 + NADPH + D-Ribulose5-phosphate | cytosol | 1.1.1.44 | CP017183_1_2777 | -
rxn11040 | NAD + 6-Phospho-D-gluconate -> CO2 + NADH + D-Ribulose5-phosphate | cytosol | 1.1.1.44 | CP017183_1_2777 | -
beta-D-Glucose-6-phosphate:NADP+ 1-oxoreductase | NADP + beta-D-Glucose 6-phosphate <-> H+ + NADPH + 6-phospho-D-glucono-1-5-lactone | cytosol | 1.1.1.49 | CP017183_1_2595 | -
D-glucose-6-phosphate:NADP+ 1-oxidoreductase | NADP + 6-O-phosphonato-alpha-D-glucopyranose <-> H+ + NADPH + 6-phospho-D-glucono-1-5-lactone | cytosol | 1.1.1.49 | CP017183_1_2595 | -

Subsystem: pentose phosphate pathway (oxidative branch) I